AGORA2 Salmonella enterica subsp arizonae serovar 62 z4 z23: Nucleotide interconversion
Organism: Salmonella enterica subsp arizonae serovar 62 z4 z23
75 reactions and 44 genes.

- 2,3-cyclic UMP(1-) + H2O => 3-UMP(2-) + H+ in the cytosol. 2,3-Cyclic UMP 3-nucleotidohydrolase (EC 3.1.4.16), encoded by SARI_RS15070. MetaNetX MNXR34.
- 2,3-Cyclic CMP + H2O => 3-cmp + H+ in the cytosol. 2,3-Cyclic CMP 3-nucleotidohydrolase (EC 3.1.4.16), encoded by SARI_RS15070. MetaNetX MNXR35.
- 2,3-Cyclic AMP + H2O => 3-AMP(2-) + H+ in the cytosol. 2,3-Cyclic AMP 3-nucleotidohydrolase (EC 3.1.4.16), encoded by SARI_RS15070. MetaNetX MNXR36.
- 2,3-Cyclic GMP + H2O => 3-GMP + H+ in the cytosol. 2,3-Cyclic GMP 3-nucleotidohydrolase (EC 3.1.4.16), encoded by SARI_RS15070. MetaNetX MNXR37.
- AMP + ATP <=> 2 ADP in the cytosol. Adenylate Kinase (EC 2.7.4.3), encoded by 41514.7.2350_17.peg. Rhea 12976; KEGG R00127; MetaNetX MNXR95450.
- AMP + triphosphate(5-) <=> ADP + Diphosphate in the cytosol. adenylate kinase (Inorganic triphosphate) (EC 2.7.4.3), encoded by SARI_RS11420. MetaNetX MNXR480.
- AMP + GTP <=> ADP + GDP in the cytosol. Adentylate Kinase (GTP) (EC 2.7.4.10, 2.7.4.4), encoded by 41514.7.2350_17.peg. MetaNetX MNXR95452.
- ATP => 3,5-cyclic AMP(1-) + Diphosphate in the cytosol. Adenylate Cyclase (EC 4.6.1.1), encoded by (SARI_RS17335 or SARI_RS20725) or (SARI_RS20725 or SARI_RS17335). Rhea 15392; KEGG R00089; MetaNetX MNXR95444.
- ADPribose + H2O => AMP + 2 H+ + alpha-D-Ribose 5-phosphate in the cytosol. ADPribose Diphosphatase (EC 3.6.1.13), encoded by SARI_RS20800. MetaNetX MNXR95480.
- AMP + H2O => Adenine + alpha-D-Ribose 5-phosphate in the cytosol. AMP nucleosidase (EC 3.2.2.4), encoded by SARI_RS04145. MetaNetX MNXR68363.
- Adenosine + phosphate <=> Adenine + alpha-D-Ribose 1-phosphate in the cytosol. Purine-Nucleoside Phosphorylase (Adenosine) (EC 2.4.2.1), encoded by SARI_RS14080. Rhea 27645; KEGG R01561; MetaNetX MNXR103343.
- phosphate + xanthosine <=> alpha-D-Ribose 1-phosphate + Xanthine in the cytosol. Purine-Nucleoside Phosphorylase (Xanthosine) (EC 2.4.2.-, 2.4.2.1), encoded by SARI_RS14080. Rhea 27641; KEGG R02297; MetaNetX MNXR103349.
- P(1),P(4)-bis(5-adenosyl) tetraphosphate(4-) + H2O => 2 ADP + 2 H+ in the cytosol. Ap4A hydrolase (EC 3.6.1.41), encoded by SARI_RS13625. MetaNetX MNXR734.
- H2O + adenosine 3,5-bismonophosphate(4-) => AMP + phosphate in the cytosol. 3, 5-Bisphosphate Nucleotidase (EC 3.1.3.7, 3.1.3.97), encoded by SARI_RS15065. Rhea 10043; KEGG R00188; MetaNetX MNXR96321.
- ATP + Cytidine => ADP + CMP + H+ in the cytosol. ATPcytidine 5-Phosphotransferase (EC 2.7.1.213, 2.7.1.48), encoded by SARI_RS03645. Rhea 24677; KEGG R00513; MetaNetX MNXR97041.
- Cytidine + GTP => CMP + GDP + H+ in the cytosol. cytidine kinase (GTP) (EC 2.7.1.213, 2.7.1.48), encoded by SARI_RS03645. Rhea 28165; KEGG R00517; MetaNetX MNXR97042.
- ATP + CMP <=> ADP + CDP in the cytosol. Cytidylate Kinase (CMP) (EC 2.7.4.14, 2.7.4.25), encoded by SARI_RS09255. Rhea 11603; KEGG R00512; MetaNetX MNXR97047.
- AMP + CTP <=> ADP + CDP in the cytosol. adenylate kinase (CTP), encoded by 41514.7.2350_17.peg.
- ATP + CDP <=> ADP + CTP in the cytosol. Nucleoside-Diphosphate Kinase (ATP:CDP) (EC 2.7.4.6), encoded by SARI_RS01625. Rhea 25240; KEGG R00570; MetaNetX MNXR101936.
- CTP + H2O + H+ => Ammonium + UTP in the cytosol. dCTP deaminase (EC 3.5.4.13), encoded by SARI_RS03650. MetaNetX MNXR82167.
- ATP + Ammonium + UTP => ADP + CTP + 2 H+ + phosphate in the cytosol. CTP Synthase (NH3) (EC 6.3.4.2), encoded by SARI_RS00045. Rhea 16600; KEGG R00571; MetaNetX MNXR96944.
- CTP + Reduced thioredoxin => dCTP + H2O + Oxidized thioredoxin in the cytosol. ribonucleoside-triphosphate reductase (CTP) (EC 1.17.4.2), encoded by SARI_RS14955. KEGG R02022; MetaNetX MNXR104076.
- AMP + dCTP <=> ADP + dCDP in the cytosol. adenylate kinase (dCTP), encoded by 41514.7.2350_17.peg.
- ATP + dCMP <=> ADP + dCDP in the cytosol. Cytidylate Kinase (dCMP) (EC 2.7.4.13, 2.7.4.14, 2.7.4.25), encoded by SARI_RS09255. Rhea 25097; KEGG R01665; MetaNetX MNXR97053.
- ATP + dCDP <=> ADP + dCTP in the cytosol. Nucleoside-Diphosphate Kinase (ATP:dCDP) (EC 2.7.4.6), encoded by SARI_RS01625. Rhea 27681; KEGG R02326; MetaNetX MNXR101939.
- dCTP + H2O + H+ => dUTP + Ammonium in the cytosol. dCTP deaminase (EC 3.5.4.13), encoded by SARI_RS03650. Rhea 22683; KEGG R02325; MetaNetX MNXR97201.
- AMP + dUTP <=> ADP + dUDP in the cytosol. adenylate kinase (dUTP), encoded by 41514.7.2350_17.peg.
- ATP + dUDP <=> ADP + dUTP in the cytosol. Nucleoside-Diphosphate Kinase (ATP:dUDP) (EC 2.7.4.6), encoded by SARI_RS01625. Rhea 28585; KEGG R02331; MetaNetX MNXR101938.
- Cytidine + UTP => CMP + H+ + UDP in the cytosol. UTPcytidine 5-phosphotransferase (EC 2.7.1.48), encoded by SARI_RS03645. MetaNetX MNXR73672.
- ATP + UDP <=> ADP + UTP in the cytosol. Nucleoside-Diphosphate Kinase (ATP:UDP) (EC 2.7.4.6), encoded by 41514.7.327_16.peg. Rhea 25101; KEGG R00156; MetaNetX MNXR101935.
- Reduced thioredoxin + UTP => dUTP + H2O + Oxidized thioredoxin in the cytosol. ribonucleoside-triphosphate reductase (UTP) (EC 1.17.4.2), encoded by SARI_RS14955. KEGG R02023; MetaNetX MNXR104079.
- AMP + UTP <=> ADP + UDP in the cytosol. Uridine triphosphate:AMP phosphotransferase (EC 2.7.4.10), encoded by 41514.7.2350_17.peg. MetaNetX MNXR73615.
- CDP + Reduced thioredoxin => dCDP + H2O + Oxidized thioredoxin in the cytosol. Ribonucleoside-Diphosphate Reductase (CDP) (EC 1.17.4.1), encoded by SARI_RS02910 or (SARI_RS00780 and SARI_RS00785 and SARI_RS00775) or SARI_RS02915. KEGG R02024; MetaNetX MNXR104064.
- ATP + dGMP <=> ADP + dGDP in the cytosol. Deoxyguanylate Kinase (dGMP:ATP) (EC 2.7.4.12, 2.7.4.13, 2.7.4.8), encoded by SARI_RS18230 or SARI_RS15785. Rhea 12700; KEGG R02090; MetaNetX MNXR97320.
- AMP + dGTP <=> ADP + dGDP in the cytosol. adenylate kinase (dGTP), encoded by 41514.7.2350_17.peg.
- ATP + dGDP <=> ADP + dGTP in the cytosol. Nucleoside-Diphosphate Kinase (ATP:dGDP) (EC 2.7.4.6), encoded by SARI_RS01625. Rhea 27693; KEGG R01857; MetaNetX MNXR96118.
- ATP + Deoxyuridine => ADP + dUMP + H+ in the cytosol. Deoxyuridine Kinase (ATP:Deoxyuridine) (EC 2.7.1.145, 2.7.1.21), encoded by SARI_RS05585. Rhea 28209; KEGG R02099; MetaNetX MNXR97817.
- dUMP + 5,10-Methylenetetrahydrofolate => 7,8-Dihydrofolate + dTMP in the cytosol. Thymidylate Synthase (EC 2.1.1.45), encoded by 41514.7.4415_20.peg. KEGG R02101; MetaNetX MNXR104889.
- ATP + dTMP => ADP + dTDP in the cytosol. DTMP Kinase (EC 2.7.4.12, 2.7.4.13, 2.7.4.9), encoded by SARI_RS08335. Rhea 13520; KEGG R02094; MetaNetX MNXR97804.
- AMP + dTTP <=> ADP + dTDP in the cytosol. adenylate kinase (dTTP), encoded by 41514.7.2350_17.peg.
- ATP + dTDP <=> ADP + dTTP in the cytosol. Nucleoside-Diphosphate Kinase (ATP:dTDP) (EC 2.7.4.6), encoded by SARI_RS01625. Rhea 27685; KEGG R02093; MetaNetX MNXR101937.
- Deoxyuridine + phosphate <=> 2-Deoxy-D-ribose 1-phosphate + uracil in the cytosol. Deoxyuridine Phosphorylase (EC 2.4.2.1, 2.4.2.2, 2.4.2.3, 2.4.2.4), encoded by SARI_RS14080. Rhea 22827; KEGG R02484; MetaNetX MNXR97818.
- Guanosine 3-diphosphate 5-triphosphate + H2O => H+ + phosphate + Guanosine 3,5-bis(diphosphate) in the cytosol. guanosine-5-triphosphate,3-diphosphate diphosphatase (EC 3.6.1.40), encoded by SARI_RS17465. MetaNetX MNXR69191.
- H2O + Guanosine 3,5-bis(diphosphate) => GDP + Diphosphate in the cytosol. guanosine-3,5-bis(diphosphate) 3-diphosphatase (EC 3.1.7.2), encoded by SARI_RS00035 or SARI_RS18220. MetaNetX MNXR69771.
- H2O + Inosine => Hypoxanthine + D-ribose in the cytosol. Inosine hydrolase (EC 3.2.2.8), encoded by SARI_RS13750 or SARI_RS03245. MetaNetX MNXR69281.
- ATP + GDP <=> ADP + GTP in the cytosol. Nucleoside-Diphosphate Kinase (ATP:GDP) (EC 2.7.4.6), encoded by SARI_RS01625. Rhea 27689; KEGG R00330; MetaNetX MNXR96119.
- dAMP(2-) + H2O => 2-deoxyadenosine + phosphate in the cytosol. 5-Nucleotidase (dAMP) (EC 3.1.3.5, 3.1.3.89), encoded by SARI_RS13825 or SARI_RS11390 or SARI_RS16590. Rhea 29374; KEGG R02088; MetaNetX MNXR102036.
- 2-deoxyadenosine + H2O + H+ => Deoxyinosine + Ammonium in the cytosol. Deoxyadenosine Deaminase (EC 3.5.4.4), encoded by SARI_RS07030. Rhea 28193; KEGG R02556; MetaNetX MNXR97076.
- AMP + H2O => Adenosine + phosphate in the cytosol. 5-Nucleotidase (AMP) (EC 3.1.3.5), encoded by SARI_RS11390 or SARI_RS13825 or SARI_RS16590. Rhea 29378; KEGG R00183; MetaNetX MNXR102037.
- dGMP + H2O => Deoxyguanosine + phosphate in the cytosol. 5-Nucleotidase (dGMP) (EC 3.1.3.5, 3.1.3.89), encoded by SARI_RS16590 or SARI_RS13825 or SARI_RS11390. Rhea 29382; KEGG R01968; MetaNetX MNXR102038.
- ADP + Reduced thioredoxin => dADP + H2O + Oxidized thioredoxin in the cytosol. Ribonucleoside-Diphosphate Reductase (ADP) (EC 1.17.4.1), encoded by SARI_RS02910 or (SARI_RS00785 and SARI_RS00780 and SARI_RS00775) or SARI_RS02915. KEGG R02017; MetaNetX MNXR104060.
- AMP + dATP <=> ADP + dADP in the cytosol. adenylate kinase (dATP), encoded by 41514.7.2350_17.peg.
- dATP + GMP <=> dADP + GDP in the cytosol. guanylate kinase (GMPdATP) (EC 2.7.4.8), encoded by SARI_RS18230 or SARI_RS15785. MetaNetX MNXR69139.
- ATP + dADP <=> ADP + dATP in the cytosol. Nucleoside-Diphosphate Kinase (ATP:dADP) (EC 2.7.4.6), encoded by SARI_RS01625. Rhea 27677; KEGG R01137; MetaNetX MNXR101940.
- ATP + dAMP(2-) <=> ADP + dADP in the cytosol. ATP:AMP Phosphotransferase Ec:2.7.4.11, encoded by SARI_RS11420. MetaNetX MNXR68634.
- GDP + Reduced thioredoxin => dGDP + H2O + Oxidized thioredoxin in the cytosol. Ribonucleoside-Diphosphate Reductase (GDP) (EC 1.17.4.1), encoded by SARI_RS02910 or (SARI_RS00775 and SARI_RS00785 and SARI_RS00780) or SARI_RS02915. KEGG R02019; MetaNetX MNXR104062.
- Reduced thioredoxin + UDP => dUDP + H2O + Oxidized thioredoxin in the cytosol. Ribonucleoside-Diphosphate Reductase (UDP) (EC 1.17.4.1), encoded by SARI_RS02910 or (SARI_RS00780 and SARI_RS00785 and SARI_RS00775) or SARI_RS02915. KEGG R02018; MetaNetX MNXR104066.
- ATP + Reduced thioredoxin => dATP + H2O + Oxidized thioredoxin in the cytosol. ribonucleoside-triphosphate reductase (ATP) (EC 1.17.4.2), encoded by SARI_RS14955. KEGG R02014; MetaNetX MNXR104070.
- GTP + Reduced thioredoxin => dGTP + H2O + Oxidized thioredoxin in the cytosol. ribonucleoside-triphosphate reductase (GTP) (EC 1.17.4.2), encoded by SARI_RS14955. KEGG R02020; MetaNetX MNXR104073.
- ATP + H+ + sulfate => 5-adenylyl sulfate(2-) + Diphosphate in the cytosol. Sulfate Adenylyltransferase (EC 2.7.7.4), encoded by 41514.7.21_10.peg or 41514.7.22_9.peg. KEGG R00529; MetaNetX MNXR104240.
- 5-adenylyl sulfate(2-) + ATP => ADP + H+ + Phosphoadenosine phosphosulfate in the cytosol. Adenylyl-Sulfate Kinase (EC 2.7.1.25), encoded by 41514.7.23.peg. Rhea 24155; KEGG R00509; MetaNetX MNXR95159.
- ATP + Thymidine => ADP + dTMP + H+ in the cytosol. Thymidine Kinase (ATP:Thymidine) (EC 2.7.1.145, 2.7.1.21), encoded by SARI_RS05585. KEGG R01567; MetaNetX MNXR104885.
- ATP + UMP <=> ADP + UDP in the cytosol. UMP Kinase (EC 2.7.4.14, 2.7.4.22, 2.7.4.4), no gene assigned. KEGG R00158; MetaNetX MNXR105118.
- L-aspartate + GTP + IMP => N6-(1,2-Dicarboxyethyl)-AMP + GDP + 2 H+ + phosphate in the cytosol. Adenylosuccinate Synthase (EC 6.3.4.4), encoded by 41514.7.3107.peg. Rhea 15756; KEGG R01135; MetaNetX MNXR95495.
- Cytidine + ITP(3-) => CMP + H+ + IDP(3-) in the cytosol. ITPcytidine 5-phosphotransferase (EC 2.7.4.14), encoded by SARI_RS09255. MetaNetX MNXR73711.
- ATP + IDP(3-) <=> ADP + ITP(3-) in the cytosol. Nucleoside-Diphosphate Kinase (ATP:IDP) (EC 2.7.4.6), encoded by SARI_RS01625. Rhea 30350; KEGG R00722; MetaNetX MNXR101941.
- ATP + GMP <=> ADP + GDP in the cytosol. Guanylate Kinase (GMP:ATP) (EC 2.7.4.8), encoded by SARI_RS18230 or SARI_RS15785. Rhea 20783; KEGG R00332; MetaNetX MNXR100144.
- GMP + 2 H+ + NADPH => IMP + NADP+ + Ammonium in the cytosol. GMP Reductase (EC 1.7.1.7), encoded by 41514.7.2721.peg. Rhea 17188; KEGG R01134; MetaNetX MNXR100382.
- H2O + IMP + NAD+ => H+ + NADH + Xanthosine 5-phosphate in the cytosol. IMP Dehydrogenase (EC 1.1.1.205), encoded by 41514.7.340_19.peg. Rhea 11711; KEGG R01130; MetaNetX MNXR100830.
- ATP + L-glutamine + H2O + Xanthosine 5-phosphate => AMP + L-glutamate + GMP + 2 H+ + Diphosphate in the cytosol. GMP Synthase (EC 6.3.5.2), encoded by 41514.7.339_17.peg. Rhea 11683; KEGG R01231; MetaNetX MNXR100384.
- GMP + H2O => Guanosine + phosphate in the cytosol. 5-Nucleotidase (GMP) (EC 3.1.3.5), encoded by SARI_RS11390 or SARI_RS13825 or SARI_RS16590. Rhea 27717; KEGG R01227; MetaNetX MNXR100381.
- Guanosine + H2O => Guanine + D-ribose in the cytosol. Guanosine ribohydrolase (EC 3.2.2.1), encoded by SARI_RS13750 or SARI_RS03245. MetaNetX MNXR69180.
- ATP + Guanosine => ADP + GMP + H+ in the cytosol. guanosine kinase (EC 2.7.1.73), encoded by SARI_RS11405. MetaNetX MNXR2817.
- H2O + Xanthosine 5-phosphate => phosphate + xanthosine in the cytosol. 5-Nucleotidase (XMP) (EC 3.1.3.5), encoded by SARI_RS16590 or SARI_RS13825 or SARI_RS11390. Rhea 28533; KEGG R02719; MetaNetX MNXR102029.
- H2O + xanthosine => D-ribose + Xanthine in the cytosol. Xanthosine hydrolase (EC 3.2.2.8), encoded by SARI_RS13750 or SARI_RS03245. MetaNetX MNXR70077.